# Polymyxin Resistance (PW500132)

Organism: Parabacteroides merdae ATCC 43184
Category: Metabolic
Propagated by homology from PW002052

## Description
UDP-glucuronic acid compound undergoes a NAD dependent reaction through a bifunctional polymyxin resistance protein to produce UDP-Beta-L-threo-pentapyranos-4-ulose. This compound then reacts with L-glutamic acid through a UDP-4-amino-4-deoxy-L-arabinose--oxoglutarate aminotransferase to produce an oxoglutaric acid and UDP-4-amino-4-deoxy-beta-L-arabinopyranose The latter compound interacts with a N10-formyl-tetrahydrofolate through a bifunctional polymyxin resistance protein ArnA, resulting in a tetrahydrofolate, a hydrogen ion and a UDP-4-deoxy-4-formamido-beta-L-arabinopyranose, which in turn reacts with a product of the methylerythritol phosphate and polysoprenoid biosynthesis pathway, di-trans,octa-cis-undecaprenyl phosphate to produce a 4-deoxy-4-formamido-alpha-L-arabinopyranosyl ditrans, octacis-undecaprenyl phosphate. The compound 4-deoxy-4-formamido-alpha-L-arabinopyranosyl ditrans, octacis-undecaprenyl phosphate hypothetically reacts with water and results in the release of a formic acid and 4-amino-4-deoxy-α-L-arabinopyranosyl ditrans,octacis-undecaprenyl phosphate which in turn reacts with a KDO2-lipid A through a 4-amino-4-deoxy-L-arabinose transferase resulting in the release of a di-trans,octa-cis-undecaprenyl phosphate and a L-Ara4N-modified KDO2-Lipid A